A KEGG organism pathway
Organism: Rhizobium sp. 11515TR (Prokaryotes > Bacteria > Alphaproteobacteria > Rhizobium)
Genes are placed on KEGG's reference pathway by orthology. The organism may not use every step.

Genes
* recJ (CKA34_11790): single-stranded-DNA-specific exonuclease RecJ [K07462; EC 3.1.-.-]
* CKA34_12410: single-stranded DNA-binding protein [K03111]
* CKA34_03710: DNA replication/repair protein RecF [K03629]
* CKA34_08980: DNA repair protein RecO [K03584]
* CKA34_03570: recombination protein RecR [K06187]
* recA (CKA34_13355): recombinase RecA [K03553]
* CKA34_03980: DNA polymerase I [K02335; EC 2.7.7.7]
* CKA34_17500: Holliday junction branch migration protein RuvA [K03550]
* CKA34_17495: Holliday junction branch migration DNA helicase RuvB [K03551; EC 5.6.2.4]
* CKA34_17515: crossover junction endodeoxyribonuclease RuvC [K01159; EC 3.1.21.10]
* CKA34_12315: ATP-dependent DNA helicase RecG [K03655; EC 5.6.2.4]
* CKA34_10090: DNA polymerase III subunit alpha [K02337; EC 2.7.7.7]
* CKA34_05035: DNA polymerase III subunit beta [K02338; EC 2.7.7.7]
* CKA34_03600: DNA polymerase III subunit gamma/tau [K02343; EC 2.7.7.7]
* CKA34_02810: DNA polymerase III subunit delta [K02340; EC 2.7.7.7]
* CKA34_12565: DNA polymerase III subunit delta' [K02341; EC 2.7.7.7]
* CKA34_01645: DNA polymerase III subunit epsilon [K02342; EC 2.7.7.7]
* CKA34_02875: DNA polymerase III subunit epsilon [K02342; EC 2.7.7.7]
* CKA34_09310: DNA polymerase III subunit chi [K02339; EC 2.7.7.7]
* CKA34_00025: primosomal protein N' [K04066; EC 5.6.2.4]
* CKA34_21420: histidine kinase [K04067]

Name of this pathway: Homologous recombination - Rhizobium sp. 11515TR
KEGG pathway rhr03440
Class: Genetic Information Processing > Replication and repair
